Galactose metabolism in Weissella confusa LBAE C39-2
Subsystem of AGORA 1.03 Weissella confusa LBAE C39-2, a genome-scale metabolic model of Weissella confusa LBAE C39-2. It holds 6 reactions and 7 genes.

reaction | equation | compartment | EC | gene rule | PMID
b-galactosidase | Water + Lactose -> D-Galactose + D-glucose | cytosol | 3.2.1.108, 3.2.1.23 | g.24438.CDS.828 or g.24438.CDS.200 | -
Galactokinase | ATP + D-Galactose -> ADP + (2R,3R,4S,5R,6R)-3,4,5-trihydroxy-6-(hydroxymethyl)oxan-2-yl phosphate + proton | cytosol | - | g.24438.CDS.167 | -
Galactose-1-Phosphate Uridylyltransferase | (2R,3R,4S,5R,6R)-3,4,5-trihydroxy-6-(hydroxymethyl)oxan-2-yl phosphate + proton + UTP <-> Diphosphate + UDP-D-galactose(2-) | cytosol | 2.7.7.10, 2.7.7.64 | g.24438.CDS.37 | -
UDPglucose 4-Epimerase | UDPglucose <-> UDP-D-galactose(2-) | cytosol | 5.1.3.2 | g.24438.CDS.425 or g.24438.CDS.2049 | -
UDPglucose-Hexose-1-Phosphate Uridylyltransferase | (2R,3R,4S,5R,6R)-3,4,5-trihydroxy-6-(hydroxymethyl)oxan-2-yl phosphate + UDPglucose <-> D-Glucose 1-phosphate + UDP-D-galactose(2-) | cytosol | 2.7.7.12 | - | -
UTP-Glucose-1-Phosphate Uridylyltransferase | D-Glucose 1-phosphate + proton + UTP <-> Diphosphate + UDPglucose | cytosol | - | g.24438.CDS.205 | -